One subsystem of Path2Models BMID000000142234, a genome-scale metabolic model of Mannheimia haemolytica M42548: 82 reactions and 57 genes.
The model assigns no subsystems; reactions are grouped by the KEGG pathway of their KEGG reaction, so a group may be only a fragment of its pathway. Arrows are two-way because the pipeline did not curate directions.

reaction | equation | compartment | EC | gene rule | PMID
ATP:pyruvate 2-O-phosphotransferase | pyruvate + ATP ⇌ H(+) + ADP + phosphoenolpyruvate | intracellular | 2.7.1.40 | MHH_c27470 or MHH_c13820 | -
GTP:pyruvate 2-O-phosphotransferase | H(+) + pyruvate + GTP ⇌ H(+) + GDP(2-) + phosphoenolpyruvate | intracellular | 2.7.1.40 | MHH_c27470 or MHH_c13820 | -
2'-Deoxyguanosine 5'-diphosphate:oxidized-thioredoxin 2'-oxidoreductase | thioredoxin + GDP(2-) ⇌ thioredoxin disulfide + H2O + dGDP | intracellular | 1.17.4.1 | MHH_c10650 or MHH_c10660 or MHH_c19970 or MHH_c19980 | -
ATP:dGMP phosphotransferase | dGDP + ADP ⇌ ATP + dGMP(2-) | intracellular | 2.7.4.12, 2.7.4.8 | MHH_c12780 | -
2'-Deoxyguanosine 5'-monophosphate phosphohydrolase | H2O + dGMP(2-) ⇌ 2'-deoxyguanosine + phosphate | intracellular | 3.1.3.2, 3.1.3.31, 3.1.3.5, 3.1.3.6, 3.6.1.11 | MHH_c01820 or MHH_c19800 | -
Deoxyguanosine:orthophosphate ribosyltransferase | guanine + 2-deoxy-alpha-D-ribose 1-phosphate(2-) ⇌ 2'-deoxyguanosine + phosphate | intracellular | 2.4.2.1, 2.4.2.4 | MHH_c26550 | -
dGTP triphosphohydrolase | H2O + dGTP(3-) ⇌ H(+) + triphosphate(4-) + 2'-deoxyguanosine | intracellular | 3.1.5.1 | MHH_c13880 | -
ATP:deoxyguanosine 5'-phosphotransferase | H(+) + dGMP(2-) + ADP ⇌ ATP + 2'-deoxyguanosine | intracellular | 2.7.1.113, 2.7.1.74 | MHH_c01820 or MHH_c19800 | -
2'-Deoxyguanosine 5'-triphosphate diphosphohydrolase | H2O + dGTP(3-) ⇌ H(+) + diphosphate(3-) + dGMP(2-) | intracellular | 3.5.4.25, 3.6.1.-, 3.6.1.19, 3.6.1.23, 3.6.1.55, 3.6.1.56 | MHH_c18390 | -
5-phosphoribosylamine:diphosphate phospho-alpha-D-ribosyltransferase (glutamate-amidating) | H2O + L-glutamine zwitterion + 5-phosphoribosyl diphosphate ⇌ diphosphate(3-) + 5-phosphonato-D-ribosylaminium(1-) + L-glutamate | intracellular | 2.4.2.14 | MHH_c23340 | -
Xanthosine-5'-phosphate:L-glutamine amido-ligase (AMP-forming) | H2O + 5'-xanthylate(2-) + ATP + L-glutamine zwitterion ⇌ 2 H(+) + diphosphate(3-) + GMP(3-) + AMP + L-glutamate | intracellular | 6.3.4.1, 6.3.5.2 | MHH_c19280 | -
5'-Phosphoribosylformylglycinamide:L-glutamine amido-ligase (ADP-forming) | H2O + ATP + L-glutamine zwitterion + N(2)-formyl-N(1)-(5-phospho-D-ribosyl)glycinamide(2-) ⇌ H(+) + 2-(Formamido)-N1-(5-prime-phosphoribosyl)acetamidine + ADP + L-glutamate + phosphate | intracellular | 6.3.5.3 | MHH_c06350 | -
2-(Formamido)-N1-(5-phosphoribosyl)acetamidine cyclo-ligase (ADP-forming) | H(+) + ATP + 2-(Formamido)-N1-(5-prime-phosphoribosyl)acetamidine ⇌ H(+) + 5-amino-1-(5-phosphonato-D-ribosyl)imidazol-3-ium + ADP + phosphate | intracellular | 6.3.3.1 | MHH_c28140 | -
5-amino-1-(5-phospho-D-ribosyl)imidazole:carbon-dioxide ligase (ADP-forming) | 2 H(+) + 5-carboxylatoamino-1-(5-O-phosphonato-D-ribosyl)imidazole(3-) + ADP + phosphate ⇌ ATP + 5-amino-1-(5-phosphonato-D-ribosyl)imidazol-3-ium + bicarbonate | intracellular | 6.3.4.18 | MHH_c20910 | -
Xanthosine-5'-phosphate:ammonia ligase (AMP-forming) | 2 H(+) + diphosphate(3-) + GMP(3-) + AMP ⇌ NH4(+) + 5'-xanthylate(2-) + ATP | intracellular | 6.3.4.1, 6.3.5.2 | MHH_c19280 | -
IMP:NAD+ oxidoreductase | H(+) + NADH(2-) + 5'-xanthylate(2-) ⇌ IMP(2-) + H2O + NAD(+) | intracellular | 1.1.1.205 | MHH_c19250 | -
IMP:L-aspartate ligase (GDP-forming) | H(+) + IMP(2-) + L-aspartate(1-) + GTP ⇌ 2 H(+) + GDP(2-) + N(6)-(1,2-dicarboxylatoethyl)-AMP(4-) + phosphate | intracellular | 6.3.4.4 | MHH_c25860 | -
N6-(1,2-dicarboxyethyl)AMP AMP-lyase (fumarate-forming) | AMP + fumarate(2-) ⇌ N(6)-(1,2-dicarboxylatoethyl)-AMP(4-) | intracellular | 4.3.2.2 | MHH_c23840 | -
ATP:GMP phosphotransferase | H(+) + GMP(3-) + ATP ⇌ GDP(2-) + ADP | intracellular | 2.7.4.8 | MHH_c12780 | -
polyribonucleotide:phosphate guanylyltransferase | A 3'-phosphopolynucleotide + phosphate ⇌ GDP(2-) + A 3'-phosphopolynucleotide | intracellular | 2.7.7.8 | MHH_c19660 | -
polyribonucleotide:phosphate adenylyltransferase | A 3'-phosphopolynucleotide + phosphate ⇌ A 3'-phosphopolynucleotide + ADP | intracellular | 2.7.7.8 | MHH_c19660 | -
ATP:polynucleotide adenylyltransferase | ATP + A 3'-phosphopolynucleotide ⇌ diphosphate(3-) + A 3'-phosphopolynucleotide | intracellular | 2.7.7.19, 2.7.7.48, 2.7.7.6 | MHH_c03540 or MHH_c03550 or MHH_c07690 or MHH_c09660 | -
GTP:RNA guanylyltransferase (DNA-directed) | A 3'-phosphopolynucleotide + GTP ⇌ diphosphate(3-) + A 3'-phosphopolynucleotide | intracellular | 2.7.7.48, 2.7.7.6 | MHH_c03540 or MHH_c03550 or MHH_c07690 or MHH_c09660 | -
ATP diphosphate-lyase (cyclizing; 3',5'-cyclic-AMP-forming) | ATP ⇌ diphosphate(3-) + 3',5'-cyclic AMP(1-) | intracellular | 4.6.1.1 | MHH_c27830 | -
Deoxyadenosine 5'-triphosphate:DNA deoxynucleotidyltransferase (DNA-directed) | diphosphate(3-) + DNA ⇌ dATP + DNA | intracellular | 2.7.7.7 | MHH_c00020 or MHH_c01010 or MHH_c01330 or MHH_c02920 or MHH_c12490 or MHH_c12650 or MHH_c15880 or MHH_c17390 or MHH_c26290 | -
2'-Deoxyadenosine 5'-triphosphate:oxydized-thioredoxin 2'-oxidoreductase | thioredoxin + ATP ⇌ thioredoxin disulfide + H2O + dATP | intracellular | 1.17.4.2 | MHH_c11060 | -
ATP:dADP phosphotransferase | ATP + dADP ⇌ dATP + ADP | intracellular | 2.7.4.6 | MHH_c13820 or MHH_c27470 | -
dATP:pyruvate 2-O-phosphotransferase | pyruvate + dATP ⇌ H(+) + dADP + phosphoenolpyruvate | intracellular | 2.7.1.40 | MHH_c27470 or MHH_c13820 | -
2'-Deoxyadenosine 5'-diphosphate:oxidized-thioredoxin 2'-oxidoreductase | thioredoxin + ADP ⇌ thioredoxin disulfide + H2O + dADP | intracellular | 1.17.4.1 | MHH_c10650 or MHH_c10660 or MHH_c19970 or MHH_c19980 | -
ATP:dAMP phosphotransferase | dADP + ADP ⇌ ATP + dAMP | intracellular | 2.7.4.11, 2.7.4.3 | MHH_c12000 | -
2'-Deoxyadenosine 5'-monophosphate phosphohydrolase | H2O + dAMP ⇌ 2'-deoxyadenosine + phosphate | intracellular | 3.1.3.5 | MHH_c01820 or MHH_c19800 | -
Deoxyadenosine:orthophosphate ribosyltransferase | adenine + 2-deoxy-alpha-D-ribose 1-phosphate(2-) ⇌ 2'-deoxyadenosine + phosphate | intracellular | 2.4.2.1, 2.4.2.4 | MHH_c26550 | -
ATP:deoxyadenosine 5'-phosphotransferase | H(+) + dAMP + ADP ⇌ ATP + 2'-deoxyadenosine | intracellular | 2.7.1.74, 2.7.1.76 | MHH_c01820 or MHH_c19800 | -
2'-Deoxyguanosine 5'-triphosphate:oxydized-thioredoxin 2'-oxidoreductase | thioredoxin + GTP ⇌ thioredoxin disulfide + H2O + dGTP(3-) | intracellular | 1.17.4.2 | MHH_c11060 | -
ATP:dGDP phosphotransferase | H(+) + ATP + dGDP ⇌ dGTP(3-) + ADP | intracellular | 2.7.4.6 | MHH_c13820 or MHH_c27470 | -
Deoxyguanosine 5'-triphosphate:DNA deoxynucleotidyltransferase (DNA-directed) | diphosphate(3-) + DNA ⇌ dGTP(3-) + DNA | intracellular | 2.7.7.7 | MHH_c00020 or MHH_c01010 or MHH_c01330 or MHH_c02920 or MHH_c12490 or MHH_c12650 or MHH_c15880 or MHH_c17390 or MHH_c26290 | -
dGTP:pyruvate 2-O-phosphotransferase | pyruvate + dGTP(3-) ⇌ H(+) + dGDP + phosphoenolpyruvate | intracellular | 2.7.1.40 | MHH_c27470 or MHH_c13820 | -
AMP:diphosphate phospho-D-ribosyltransferase | adenine + 5-phosphoribosyl diphosphate ⇌ diphosphate(3-) + AMP | intracellular | 2.4.2.7, 2.4.2.8 | MHH_c12640 | -
IMP:diphosphate phospho-D-ribosyltransferase | hypoxanthine + 5-phosphoribosyl diphosphate ⇌ diphosphate(3-) + IMP(2-) | intracellular | 2.4.2.8 | MHH_c21430 | -
Inosine 5'-monophosphate phosphohydrolase | inosine + phosphate ⇌ IMP(2-) + H2O | intracellular | 3.1.3.1, 3.1.3.31, 3.1.3.5 | MHH_c01820 or MHH_c19800 | -
Inosine 5'-triphosphate pyrophosphohydrolase | H2O + ITP(3-) ⇌ H(+) + diphosphate(3-) + IMP(2-) | intracellular | 3.6.1.-, 3.6.1.19, 3.6.1.8 | MHH_c20030 or MHH_c20040 or MHH_c18390 | -
IMP 1,2-hydrolase (decyclizing) | IMP(2-) + H2O ⇌ 5-formamido-1-(5-phospho-D-ribosyl)imidazole-4-carboxamide(2-) | intracellular | 2.1.2.3, 3.5.4.10 | MHH_c13770 | -
10-Formyltetrahydrofolate:5'-phosphoribosyl-5-amino-4-imidazolecarboxamide formyltransferase | 10-formyltetrahydrofolate(2-) + 5-amino-1-(5-phospho-D-ribosyl)imidazole-4-carboxamide(2-) ⇌ 5-formamido-1-(5-phospho-D-ribosyl)imidazole-4-carboxamide(2-) + (6S)-5,6,7,8-tetrahydrofolate | intracellular | 2.1.2.3 | MHH_c13770 or MHH_c13500 or MHH_c28310 | -
5-formaminoimidazole-4-carboxamide-1-beta-D-ribofuranosyl 5'-monophosphate synthetase | ATP + 5-amino-1-(5-phospho-D-ribosyl)imidazole-4-carboxamide(2-) + formate ⇌ 5-formamido-1-(5-phospho-D-ribosyl)imidazole-4-carboxamide(2-) + ADP + phosphate | intracellular | 6.3.4.- | MHH_c13770 | -
10-Formyltetrahydrofolate:5'-phosphoribosylglycinamide formyltransferase | H(+) + N(2)-formyl-N(1)-(5-phospho-D-ribosyl)glycinamide(2-) + (6S)-5,6,7,8-tetrahydrofolate ⇌ 10-formyltetrahydrofolate(2-) + N(1)-(5-phospho-D-ribosyl)glycinamide(1-) | intracellular | 2.1.2.2 | MHH_c13500 or MHH_c28310 or MHH_c13770 | -
5-Phospho-D-ribosylamine:glycine ligase (ADP-forming) | H(+) + N(1)-(5-phospho-D-ribosyl)glycinamide(1-) + ADP + phosphate ⇌ glycine + ATP + 5-phosphonato-D-ribosylaminium(1-) | intracellular | 6.3.4.13 | MHH_c12440 | -
5'-Inosinate phosphoribohydrolase | hypoxanthine + D-ribose 5-phosphate ⇌ IMP(2-) + H2O | intracellular | 3.2.2.12 | MHH_c21430 | -
XMP:pyrophosphate phosphoribosyltransferase | 9H-xanthine + 5-phosphoribosyl diphosphate ⇌ diphosphate(3-) + 5'-xanthylate(2-) | intracellular | 2.4.2.22, 2.4.2.8 | MHH_c21430 or MHH_c12770 | -
GMP:diphosphate 5-phospho-alpha-D-ribosyltransferase | guanine + 5-phosphoribosyl diphosphate ⇌ diphosphate(3-) + GMP(3-) | intracellular | 2.4.2.22, 2.4.2.7, 2.4.2.8 | MHH_c21430 or MHH_c12770 or MHH_c12640 | -
Guanosine 5'-monophosphate phosphohydrolase | guanosine + phosphate ⇌ GMP(3-) + H2O | intracellular | 3.1.3.1, 3.1.3.2, 3.1.3.25, 3.1.3.31, 3.1.3.5, 3.1.3.6, 3.6.1.11 | MHH_c01820 or MHH_c19800 | -
GTP diphosphohydrolase (diphosphate-forming) | H2O + GTP ⇌ H(+) + diphosphate(3-) + GMP(3-) | intracellular | 3.5.4.25, 3.6.1.19, 3.6.1.55, 3.6.1.8, 3.6.1.9 | MHH_c20030 or MHH_c20040 or MHH_c18390 | -
XTP pyrophosphohydrolase | H(+) + diphosphate(3-) + 5'-xanthylate(2-) ⇌ XTP(3-) + H2O | intracellular | 3.6.1.-, 3.6.1.19 | MHH_c18390 | -
ATP diphosphohydrolase (diphosphate-forming) | H2O + ATP ⇌ H(+) + diphosphate(3-) + AMP | intracellular | 3.6.1.8, 6.5.1.1, 6.5.1.3 | MHH_c20030 or MHH_c20040 | -
2'-Deoxyinosine-5'-triphosphate pyrophosphohydrolase | dITP + H2O ⇌ H(+) + diphosphate(3-) + dIMP | intracellular | 3.6.1.-, 3.6.1.19 | MHH_c18390 | -
GTP diphosphate-lyase (cyclizing; 3',5'-cyclic-GMP-forming) | diphosphate(3-) + 3',5'-cyclic GMP(1-) ⇌ GTP | intracellular | 4.6.1.1, 4.6.1.2 | MHH_c27830 | -
1-(5'-Phosphoribosyl)-5-amino-4-imidazolecarboxamide:pyrophosphate phosphoribosyltransferase | 5-phosphoribosyl diphosphate + 5-amino-4-imidazolecarboxyamide ⇌ diphosphate(3-) + 5-amino-1-(5-phospho-D-ribosyl)imidazole-4-carboxamide(2-) | intracellular | 2.4.2.7 | MHH_c12640 | -
1-(5'-Phosphoribosyl)-5-amino-4-(N-succinocarboxamide)-imidazole AMP-lyase | (2S)-2-[5-amino-1-(5-O-phosphonato-beta-D-ribosyl)imidazole-4-carboxamido]succinate ⇌ 5-amino-1-(5-phospho-D-ribosyl)imidazole-4-carboxamide(2-) + fumarate(2-) | intracellular | 4.3.2.2 | MHH_c23840 | -
Xanthosine 5'-phosphate phosphohydrolase | H2O + 5'-xanthylate(2-) ⇌ xanthosine + phosphate | intracellular | 3.1.3.5 | MHH_c01820 or MHH_c19800 | -
Xanthosine:orthophosphate ribosyltransferase | 9H-xanthine + alpha-D-ribose 1-phosphate(2-) ⇌ xanthosine + phosphate | intracellular | 2.4.2.-, 2.4.2.1 | MHH_c26550 | -
ATP:GDP phosphotransferase | H(+) + GTP + ADP ⇌ ATP + GDP(2-) | intracellular | 2.7.4.6, 2.7.4.8 | MHH_c13820 or MHH_c27470 | -
ATP:D-ribose-5-phosphate diphosphotransferase | H(+) + AMP + 5-phosphoribosyl diphosphate ⇌ ATP + D-ribose 5-phosphate | intracellular | 2.7.6.1 | MHH_c22070 | -
ADP-ribose ribophosphohydrolase | H2O + ADP-D-ribose ⇌ 2 H(+) + AMP + D-ribose 5-phosphate | intracellular | 3.6.1.-, 3.6.1.13, 3.6.1.21, 3.6.1.53 | MHH_c09040 or MHH_c01160 | -
1-(5-Phosphoribosyl)-5-amino-4-carboxyimidazole:L-aspartate ligase (ADP-forming) | H(+) + (2S)-2-[5-amino-1-(5-O-phosphonato-beta-D-ribosyl)imidazole-4-carboxamido]succinate + ADP + phosphate ⇌ ATP + L-aspartate(1-) + 5-amino-1-(5-phosphonato-D-ribosyl)imidazole-4-carboxylate | intracellular | 6.3.2.6 | MHH_c09310 | -
5-carboxyamino-1-(5-phospho-D-ribosyl)imidazole carboxymutase | 5-amino-1-(5-phosphonato-D-ribosyl)imidazole-4-carboxylate ⇌ 5-carboxylatoamino-1-(5-O-phosphonato-D-ribosyl)imidazole(3-) | intracellular | 5.4.99.18 | MHH_c20890 | -
ATP:ADP phosphatransferase | ATP + ADP ⇌ ATP + ADP | intracellular | 2.4.2.12, 2.7.4.6, 3.6.4.10 | MHH_c13820 or MHH_c27470 | -
ATP:AMP phosphotransferase | AMP + ATP ⇌ 2 ADP | intracellular | 2.7.4.3 | MHH_c12000 | -
Deoxyinosine:orthophosphate ribosyltransferase | hypoxanthine + 2-deoxy-alpha-D-ribose 1-phosphate(2-) ⇌ phosphate + 2'-deoxyinosine | intracellular | 2.4.2.1, 2.4.2.4 | MHH_c26550 | -
ATP:IDP phosphotransferase | H(+) + ATP + IDP ⇌ ITP(3-) + ADP | intracellular | 2.7.4.6 | MHH_c13820 | -
guanosine 3'-diphosphate 5'-triphosphate 5'-phosphohydrolase | 2 H(+) + guanosine 3',5'-bis(diphosphate) + phosphate ⇌ H(+) + guanosine 3'-diphosphate 5'-triphosphate + H2O | intracellular | 3.6.1.11, 3.6.1.40 | MHH_c19770 | -
ATP:GTP 3'-diphosphotransferase | H(+) + AMP + guanosine 3'-diphosphate 5'-triphosphate ⇌ ATP + GTP | intracellular | 2.7.6.5 | MHH_c14570 | -
P1,P4-bis(5'-adenosyl)-tetraphosphate nucleotidebisphosphohydrolase | 2 H(+) + 2 ADP ⇌ P(1),P(4)-bis(5'-adenosyl) tetraphosphate(4-) + H2O | intracellular | 3.6.1.41 | MHH_c19050 | -
2',3'-Cyclic GMP 3'-nucleotidohydrolase | H2O + 2',3'-cyclic GMP ⇌ H(+) + 3'-GMP | intracellular | 3.1.4.16 | MHH_c04180 or MHH_c20490 | -
2',3'-Cyclic AMP 3'-nucleotidohydrolase | H2O + 2',3'-cyclic AMP ⇌ H(+) + 3'-AMP | intracellular | 3.1.4.16 | MHH_c04180 or MHH_c20490 | -
ATP phosphohydrolase | H2O + ATP ⇌ H(+) + ADP + phosphate | intracellular | 3.6.3.6 | MHH_c20030 or MHH_c20040 | -
ATP:dIDP phosphotransferase | dIDP + ATP ⇌ dITP + ADP | intracellular | 2.7.4.6 | MHH_c13820 | -
ATP:adenylylsulfate 3'-phosphotransferase | H(+) + 3'-phosphoadenosine-5'-phosphosulfate + ADP ⇌ adenosine 5'-phosphosulfate + ATP | intracellular | 2.7.1.25 | MHH_c01150 | -
ATP:adenosine 5'-phosphotransferase | H(+) + AMP + ADP ⇌ adenosine + ATP | intracellular | 2.7.1.20, 2.7.1.74 | MHH_c01820 or MHH_c19800 | -
Adenosine 5'-monophosphate phosphohydrolase | adenosine + phosphate ⇌ AMP + H2O | intracellular | 3.1.3.1, 3.1.3.2, 3.1.3.31, 3.1.3.5, 3.1.3.6, 3.6.1.11, 3.6.1.5, 3.6.1.9 | MHH_c01820 or MHH_c19800 | -
Adenosine:phosphate alpha-D-ribosyltransferase | adenosine + phosphate ⇌ adenine + alpha-D-ribose 1-phosphate(2-) | intracellular | 2.4.2.1, 2.4.2.28 | MHH_c26550 | -
Adenosine ribohydrolase | H2O + adenosine ⇌ adenine + beta-D-ribose | intracellular | 3.2.2.1, 3.2.2.7, 3.2.2.8 | MHH_c26550 | -
inosine:phosphate alpha-D-ribosyltransferase | hypoxanthine + alpha-D-ribose 1-phosphate(2-) ⇌ inosine + phosphate | intracellular | 2.4.2.1, 2.4.2.15, 2.4.2.44 | MHH_c26550 | -
guanosine:phosphate alpha-D-ribosyltransferase | guanine + alpha-D-ribose 1-phosphate(2-) ⇌ guanosine + phosphate | intracellular | 2.4.2.1, 2.4.2.15 | MHH_c26550 | -

Subsystem: Purine metabolism